One subsystem of AGORA2 Streptococcus pneumoniae GA13455, a genome-scale metabolic model of Streptococcus pneumoniae GA13455, version 2.01: 152 reactions and 109 genes.

1. Demand for ATP, Cytosolic
   ATP + Water => ADP + proton + hydrogenphosphate  (cytosol)

2. DNA replication
   => DNA replication  (cytosol)
   Genes: SPAR30_RS11590 and SPAR30_RS07335 and SPAR30_RS13835 and SPAR30_RS07115 and SPAR30_RS07105 and SPAR30_RS13830 and SPAR30_RS11015 and SPAR30_RS08045 and unknown gene and SPAR30_RS06710 and SPAR30_RS11585 and SPAR30_RS07180 and SPAR30_RS08025 and SPAR30_RS08165 and SPAR30_RS08900 and SPAR30_RS10885 and unknown gene and SPAR30_RS10040 and SPAR30_RS08975 and SPAR30_RS06920 and unknown gene and SPAR30_RS08260 and SPAR30_RS08765

3. Protein biosynthesis
   => Protein biosynthesis  (cytosol)
   Genes: SPAR30_RS10035 and SPAR30_RS04240 and SPAR30_RS13880 and SPAR30_RS04280 and SPAR30_RS04295 and SPAR30_RS10480 and SPAR30_RS04310 and SPAR30_RS04265 and SPAR30_RS08070 and SPAR30_RS05155 and SPAR30_RS04305 and SPAR30_RS10455 and SPAR30_RS10625 and SPAR30_RS13235 and SPAR30_RS04665 and SPAR30_RS04245 and SPAR30_RS09120 and SPAR30_RS04250 and SPAR30_RS09150 and SPAR30_RS04365 and SPAR30_RS04230 and SPAR30_RS04255 and SPAR30_RS04320 and unknown gene and SPAR30_RS09740 and SPAR30_RS08080 and SPAR30_RS04270 and SPAR30_RS13170 and SPAR30_RS13630 and SPAR30_RS05290 and SPAR30_RS04285 and SPAR30_RS09185 and SPAR30_RS04355 and SPAR30_RS04660 and SPAR30_RS05265 and SPAR30_RS12375 and SPAR30_RS05970 and SPAR30_RS04290 and SPAR30_RS10050 and SPAR30_RS06140 and SPAR30_RS09745 and SPAR30_RS04345 and SPAR30_RS04260 and SPAR30_RS04235 and SPAR30_RS04225 and SPAR30_RS04350 and SPAR30_RS04545 and SPAR30_RS04300 and SPAR30_RS05275 and SPAR30_RS05270 and SPAR30_RS11010 and SPAR30_RS10045 and SPAR30_RS04540 and SPAR30_RS06750 and SPAR30_RS04275 and SPAR30_RS09180 and SPAR30_RS05920 and SPAR30_RS13125 and SPAR30_RS04315 and SPAR30_RS13755 and SPAR30_RS07035 and SPAR30_RS06825 and SPAR30_RS04470 and SPAR30_RS09325 and (SPAR30_RS03610 or SPAR30_RS03580) and SPAR30_RS12960 and SPAR30_RS05910 and SPAR30_RS04325 and SPAR30_RS13685 and SPAR30_RS06475 and SPAR30_RS12920 and SPAR30_RS07625 and SPAR30_RS13060 and (SPAR30_RS07685 or SPAR30_RS13240 or SPAR30_RS12555) and SPAR30_RS09455 and SPAR30_RS05860 and SPAR30_RS07630

4. RNA transcription
   => RNA transcription  (cytosol)
   Genes: SPAR30_RS10130 and SPAR30_RS06775 and SPAR30_RS08905 and unknown gene and SPAR30_RS08805 and SPAR30_RS08255 and SPAR30_RS04360 and SPAR30_RS05785 and unknown genes and SPAR30_RS08800 and SPAR30_RS12230 and SPAR30_RS12710

Boundary reactions, cytosol, leaves the system: 5-deoxyribose; 5-Methylthio-D-ribose; Hydroquinone; Sodium; L-homocysteine; Ubiquinol-8; teichuronic acid (GlcA + GalNac, 45 repeating unit).

Boundary reactions, cytosol, both ways: 4,5-dihydroxy-2,3-pentanedione; Produced biomass; Peptidoglycan polymer (n-1 subunits).

Boundary reactions, extracellular space, both ways: meso-2,6-Diaminoheptanedioate; 4-Aminobenzoate; 4-Amino-5-hydroxymethyl-2-methylpyrimidine; Tyr-194 of apo-glycogenin protein (primer for glycogen synthesis); Acetate; Acetaldehyde; N-acetyl-D-glucosamine; N-acetylneuraminate; Adenine; Adenosylcobalamin; L-alanine; L-alanyl-L-aspartate; L-alanyl-L-glutamine; L-alanyl-L-glutamate; L-alanylglycine; L-alanyl-L-histidine; L-alanyl-L-leucine; L-alanyl-L-threonine; L-arabinose; Arbutin; L-arginine; L-asparagine; L-aspartate; Biotin; calcium(2+); Cadmium; cellobiose; L-cysteinylglycine; Chloride; Carbon dioxide; Co2+; Cu2+; L-cysteine; Gemcitabine; 2,2-Difluorodeoxyuridine; Ethanol; formaldehyde; Fe2+; Fe3+; Folate; Formate; D-Fructose; D-Galactose; galactitol; D-Glucosamine; glycolaldehyde; D-glucose; D-glucuronate; L-glutamine; L-glutamate; Glycine; Glycyl-L-asparagine; Glycyl-L-aspartate; glycine betaine; Glycerol; Gly-Cys; Glycyl-L-glutamine; Glycyl-L-glutamate; glycogen, structure 2 (glycogenin-1,6-{7[1,4-Glc], 4[1,4-Glc]}); glycogen, structure 4 (glycogenin-1,6-{2[1,4-Glc], [1,4-Glc]}); glycogen, structure 5 (glycogenin-2[1,4-Glc]); Glycylleucine; Glycyl-L-methionine; Glycylphenylalanine; Glycylproline; Glycyl-L-tyrosine; proton; Water; Hydrogen sulfide; hyaluronan; hyaluronan degradation product 1; hyaluronan biosynthesis, precursor 1; Hg2+; L-histidine; L-isoleucine; Chicory inulin; potassium; Kestose (2 fru, 1 glc inulin-type fructo-oligosaccharide); Kestopentaose (4 fru, 1 glc inulin-type fructo-oligosaccharide); Kestotetraose (3 fru, 1 glc inulin-type fructo-oligosaccharide); L-lactate; Lactulose; Lactose; L-leucine; L-lysine; Maltose; Maltohexaose; maltotriose; D-Mannose; mannotriose (beta-1,4); D-Methionine; L-methionine; L-methionyl-L-alanine; L-methionine-R-sulfoxide; L-Methionine Sulfoxide; magnesium; Mn2+; D-Mannitol; Menaquinone 7; Sodium; Nicotinate; Nicotinamide; Ammonium; NMN; Nitrate; O2; Ornithine; Lead; L-phenylalanine; Protoheme; hydrogenphosphate; (R)-Pantothenate; L-proline; Putrescine; Pyridoxine; Ubiquinone-8; Raffinose; Riboflavin; Salicin; D-glucitol; sulfate; Spermidine; Stachyose; Succinate; Sucrose; Thiamin; L-threonine; trimethylamine; Trimethylamine N-oxide; Trehalose; L-tryptophan; L-tyrosine; uracil; Urea; L-valine; Xanthine; aldehydo-D-xylose; Zinc.

Subsystem: Exchange/demand reaction